One subsystem of AGORA2 Staphylococcus epidermidis NIH04003, a genome-scale metabolic model of Staphylococcus epidermidis NIH04003, version 2.01: 22 reactions and 30 genes.

1. aconitase (half-reaction A, Citrate hydro-lyase), EC 4.2.1.3
   Citrate ⇌ cis-Aconitate + Water  (cytosol)
   Genes: (HMPREF1387_RS07970 or WP_002456207.1) and unknown gene
   MetaNetX MNXR443

2. aconitase (half-reaction B, Isocitrate hydro-lyase), EC 4.2.1.3
   cis-Aconitate + Water ⇌ Isocitrate  (cytosol)
   Genes: unknown gene and (WP_002456207.1 or HMPREF1387_RS07970)
   MetaNetX MNXR30609

3. isocitrate dehydrogenase NAD irreversible
   Isocitrate + Nicotinamide adenine dinucleotide → 2-Oxoglutarate + Carbon dioxide + Nicotinamide adenine dinucleotide - reduced  (cytosol)

4. 2-oxoglutarate synthase (rev), EC 1.2.7.3
   Carbon dioxide + Reduced ferredoxin + Succinyl-CoA ⇌ 2-Oxoglutarate + Coenzyme A + Oxidized ferredoxin + proton  (cytosol)
   Genes: 1155132.3.671_14.peg
   MetaNetX MNXR84838

5. 2-oxoglutarate dehydrogenase, EC 1.2.4.2
   2-Oxoglutarate + proton + Thiamine diphosphate → 3-Carboxy-1-hydroxypropyl-ThPP + Carbon dioxide  (cytosol)
   Genes: 1155132.3.797_12.peg or 1155132.3.798_11.peg
   MetaNetX MNXR70375

6. 3-Carboxy-1-hydroxypropyl-ThPP:lipoamide, EC 1.2.4.2
   3-Carboxy-1-hydroxypropyl-ThPP + lipoamide ⇌ S-Succinyldihydrolipoamide + Thiamine diphosphate  (cytosol)
   Genes: 1155132.3.797_12.peg or 1155132.3.798_11.peg
   MetaNetX MNXR79613

7. Isocitrate Dehydrogenase (NADP), EC 1.1.1.42
   Isocitrate + Nicotinamide adenine dinucleotide phosphate → 2-Oxoglutarate + Carbon dioxide + Nicotinamide adenine dinucleotide phosphate - reduced  (cytosol)
   Genes: 1155132.3.1061_7.peg

8. Oxaloacetate synthase, reversible, EC 2.3.3.1, 2.3.3.3, 4.1.3.7
   Citrate + Coenzyme A + proton ⇌ Acetyl-CoA + Water + Oxaloacetate  (cytosol)
   Genes: 1155132.3.1062.peg
   MetaNetX MNXR1298

9. Malate Dehydrogenase, EC 1.1.1.299, 1.1.1.37
   L-malate + Nicotinamide adenine dinucleotide ⇌ proton + Nicotinamide adenine dinucleotide - reduced + Oxaloacetate  (cytosol)
   Genes: 1155132.3.181_38.peg
   Rhea 21435; KEGG R00342; MetaNetX MNXR101439

10. ITP oxaloacetate carboxy lyase adding ITP phosphoenolpyruvate forming, irreversible
   ITP(3-) + Oxaloacetate → Carbon dioxide + IDP(3-) + Phosphoenolpyruvate  (cytosol)
   Genes: WP_002469375.1 or HMPREF1387_RS08645

11. phosphoenolpyruvate carboxykinase, EC 4.1.1.49
   ATP + Oxaloacetate → ADP + Carbon dioxide + Phosphoenolpyruvate  (cytosol)
   Genes: 1155132.3.1147_20.peg or 1155132.3.1148_20.peg

12. succinate dehyrdogenase, EC 1.3.99.1
   Flavin adenine dinucleotide reduced + Ubiquinone-8 ⇌ Flavin adenine dinucleotide oxidized + Ubiquinol-8  (cytosol)
   Genes: (HMPREF1387_RS08875 and (HMPREF1387_RS08880 or sdhA)) or HMPREF1387_RS08885
   MetaNetX MNXR84240

13. fumarate reductase, EC 1.3.99.1
   Fumarate + Ubiquinol-8 → Ubiquinone-8 + Succinate  (cytosol)

14. succinate dehydrogenase
   Flavin adenine dinucleotide oxidized + Succinate → Flavin adenine dinucleotide reduced + Fumarate  (cytosol)
   Genes: HMPREF1387_RS08885 and (HMPREF1387_RS08880 or sdhA) and HMPREF1387_RS08875

15. Fumarase, EC 4.2.1.2
   Fumarate + Water ⇌ L-malate  (cytosol)
   Genes: 1155132.3.1182_36.peg
   Rhea 12463; KEGG R01082; MetaNetX MNXR99705

16. (S)-Malate:FAD oxidoreductase, irreversible
   Flavin adenine dinucleotide oxidized + L-malate → Flavin adenine dinucleotide reduced + Oxaloacetate  (cytosol)
   Genes: HMPREF1387_RS04705 or HMPREF1387_RS03070 or WP_002456641.1 or lqo or HMPREF1387_RS02605 or HMPREF1387_RS03730

17. Malate dehydrogenase (ubiquinone 8 as acceptor), EC 1.1.5.4
   L-malate + Ubiquinone-8 → Oxaloacetate + Ubiquinol-8  (cytosol)
   Genes: 1155132.3.1372_40.peg or 1155132.3.1580_40.peg
   MetaNetX MNXR69427

18. Malate dehydrogenase (menaquinone 8 as acceptor), EC 1.1.5.4
   L-malate + Menaquinone 8 → Menaquinol 8 + Oxaloacetate  (cytosol)
   Genes: 1155132.3.1372_40.peg or 1155132.3.1580_40.peg
   MetaNetX MNXR26688

19. succinate dehydrogenase (irreversible), EC 1.3.5.2
   Ubiquinone-8 + Succinate → Fumarate + Ubiquinol-8  (cytosol)
   Genes: 1155132.3.545_32.peg or 1155132.3.546_27.peg or 1155132.3.547_28.peg
   MetaNetX MNXR69008

20. succinate dehydrogenase (irreversible) (menaquinone8)
   Menaquinone 8 + Succinate → Fumarate + Menaquinol 8  (cytosol)
   Genes: 1155132.3.545_32.peg or 1155132.3.546_27.peg or 1155132.3.547_28.peg

21. succinyl-CoA synthetase (ADP-forming), EC 6.2.1.5
   ATP + Coenzyme A + Succinate ⇌ ADP + hydrogenphosphate + Succinyl-CoA  (cytosol)
   Genes: 1155132.3.629_21.peg or 1155132.3.630_20.peg
   MetaNetX MNXR4958

22. succinyl-CoA:enzyme N6-(dihydrolipoyl)lysine S-succinyltransferase, irreversible
   dihydrolipoamide + Succinyl-CoA → S-Succinyldihydrolipoamide + Coenzyme A  (cytosol)
   Genes: 1155132.3.797_12.peg or 1155132.3.798_11.peg

Genes: 1155132.3.797_12.peg, 1155132.3.798_11.peg, HMPREF1387_RS07970, WP_002456207.1, 1155132.3.1182_36.peg, 1155132.3.1061_7.peg, HMPREF1387_RS04705, HMPREF1387_RS03070, WP_002456641.1, lqo, HMPREF1387_RS02605, HMPREF1387_RS03730, 1155132.3.181_38.peg, 1155132.3.1372_40.peg, 1155132.3.1580_40.peg, WP_002469375.1, HMPREF1387_RS08645, 1155132.3.1062.peg, 1155132.3.671_14.peg, 1155132.3.1147_20.peg, 1155132.3.1148_20.peg, HMPREF1387_RS08885, HMPREF1387_RS08880, sdhA, HMPREF1387_RS08875, 1155132.3.545_32.peg, 1155132.3.546_27.peg, 1155132.3.547_28.peg, 1155132.3.629_21.peg, 1155132.3.630_20.peg

Subsystem: Citric acid cycle